# Cobalamin transport and metabolism - Bacillus anthracis CDC 684
KEGG pathway bah04980
Organism: Bacillus anthracis CDC 684 (Prokaryotes > Bacteria > Bacilli > Bacillus)
Derived from the reference map by orthology, which does not show that the pathway is active here.
Class: Organismal Systems > Digestive system

[Interactions and regulation (reference wiring, genes placed by orthology)]
BAMEG_3095 [MMAB] activates Cob(II)alamin by binding.

[Genes]
BAMEG_3095: putative ATP:cob(I)alamin adenosyltransferase [K00798; EC 2.5.1.17]
metH (BAMEG_4512): 5-methyltetrahydrofolate--homocysteine methyltransferase [K00548; EC 2.1.1.13]
